# Glyoxylate and dicarboxylate metabolism - Paenibacillus sp. FSL R7-0331
KEGG pathway paee00630
Organism: Paenibacillus sp. FSL R7-0331 (Prokaryotes > Bacteria > Bacilli > Paenibacillus)
Projected from a reference pathway through KEGG orthologs, so not all of it need apply to this organism.
Class: Metabolism > Carbohydrate metabolism

Glyoxylate cycle (module M00012, partly present)
1. Acetyl-CoA + Oxaloacetate <=> Citrate. Citrate + CoA <=> Acetyl-CoA + H2O + Oxaloacetate (R00351, EC 2.3.3.1, 2.3.3.5). Catalysed by citrate synthase: R70331_13620; 2-methylcitrate synthase: R70331_10255.
2. Citrate <=> cis-Aconitate. Citrate <=> cis-Aconitate + H2O (R01325, EC 4.2.1.3). Catalysed by aconitate hydratase A / 2-methylisocitrate dehydratase: R70331_02705.
3. cis-Aconitate <=> Isocitrate. Isocitrate <=> cis-Aconitate + H2O (R01900, EC 4.2.1.3). Catalysed by aconitate hydratase A / 2-methylisocitrate dehydratase: R70331_02705.
4. Isocitrate => Glyoxylate. Reaction R00479. No gene is listed for this step.
5. Acetyl-CoA + Glyoxylate => (S)-Malate. Reaction R00472 or R00473 then R10612. No gene is listed for this step.
6. (S)-Malate <=> Oxaloacetate. (S)-Malate + NAD+ <=> Oxaloacetate + NADH + H+ (R00342, EC 1.1.1.37). Catalysed by malate dehydrogenase: R70331_10265.

Further reactions
  2-Phosphoglycolate => Glycolate. 2-Phosphoglycolate + H2O <=> Glycolate + Orthophosphate (R01334, EC 3.1.3.18). Catalysed by phosphoglycolate phosphatase: R70331_08960, R70331_10060, R70331_14850, R70331_19355, R70331_27085.
  Hydrogen peroxide => Oxygen. 2 Hydrogen peroxide <=> Oxygen + 2 H2O (R00009, EC 1.11.1.6). Catalysed by catalase: R70331_03780, R70331_30535.
  Glyoxylate + L-Glutamate => 2-Oxoglutarate + Glycine. Glycine + 2-Oxoglutarate <=> Glyoxylate + L-Glutamate (R00372, EC 2.6.1.44, 2.6.1.-). Catalysed by alanine-glyoxylate transaminase / (R)-3-amino-2-methylpropionate-pyruvate transaminase: R70331_02200; 2-aminoadipate transaminase: R70331_09470, R70331_23635.
  Glyoxylate => Glycine. L-Alanine + Glyoxylate <=> Pyruvate + Glycine (R00369, EC 2.6.1.44, 2.6.1.-). Catalysed by alanine-glyoxylate transaminase / (R)-3-amino-2-methylpropionate-pyruvate transaminase: R70331_02200; 2-aminoadipate transaminase: R70331_09470, R70331_23635.
  Glycine => L-Serine. 5,10-Methylenetetrahydrofolate + Glycine + H2O <=> Tetrahydrofolate + L-Serine (R00945, EC 2.1.2.1). Catalysed by glycine hydroxymethyltransferase: R70331_29395.
  Glycine => Ammonia. Glycine + Tetrahydrofolate + NAD+ <=> 5,10-Methylenetetrahydrofolate + Ammonia + CO2 + NADH + H+ (R01221, EC 1.4.1.27). Catalysed by glycine cleavage system P protein (glycine dehydrogenase) subunit 1: R70331_28895; glycine cleavage system P protein (glycine dehydrogenase) subunit 2: R70331_28900; dihydrolipoyl dehydrogenase: R70331_17065, R70331_21175; glycine cleavage system T protein (aminomethyltransferase): R70331_28890; glycine cleavage system H protein: R70331_28885.
  Oxalate => Formate. Oxalate <=> Formate + CO2 (R00522, EC 4.1.1.2). Catalysed by oxalate decarboxylase: R70331_27915.
  Glycolaldehyde <=> Glycolate. Glycolaldehyde + NAD+ + H2O <=> Glycolate + NADH + H+ (R01333, EC 1.2.1.21). Catalysed by lactaldehyde dehydrogenase / glycolaldehyde dehydrogenase: R70331_15710.
  L-Glutamate => L-Glutamine. ATP + L-Glutamate + Ammonia <=> ADP + Orthophosphate + L-Glutamine (R00253, EC 6.3.1.2). Catalysed by glutamine synthetase: R70331_09420, R70331_17285.
  D-Glycerate => 2-Phospho-D-glycerate. D-Glycerate + ATP <=> 2-Phospho-D-glycerate + ADP (R08572, EC 2.7.1.165). Catalysed by glycerate 2-kinase: R70331_05565.
  Acetate => Acetyl-CoA. ATP + Acetate + CoA <=> AMP + Diphosphate + Acetyl-CoA (R00235, EC 6.2.1.1). Catalysed by acetyl-CoA synthetase: R70331_03650, R70331_12905.
  4-Hydroxy-2-oxoglutarate <=> Pyruvate + Glyoxylate (R00470, EC 4.1.3.42). Catalysed by 2-dehydro-3-deoxyphosphogluconate aldolase / (4S)-4-hydroxy-2-oxoglutarate aldolase: R70331_23990.
  N-Formylderivatives => Formate. 10-Formyltetrahydrofolate + H2O <=> Formate + Tetrahydrofolate (R00944, EC 3.5.1.10). Catalysed by formyltetrahydrofolate deformylase: R70331_05890.

Modules complete in this genome
  Glycine cleavage system (M00621)
